# Homologous recombination - Helicobacter pylori SouthAfrica7
KEGG pathway hes03440
Organism: Helicobacter pylori SouthAfrica7 (Prokaryotes > Bacteria > Campylobacterota > Helicobacter)
The steps and any description are KEGG's general ones. This genome's genes are matched to them by orthology.
Class: Genetic Information Processing > Replication and repair

Homologous recombination (HR) is essential for the accurate repair of DNA double-strand breaks (DSBs), potentially lethal lesions. HR takes place in the late S-G2 phase of the cell cycle and involves the generation of a single-stranded region of DNA, followed by strand invasion, formation of a Holliday junction, DNA synthesis using the intact strand as a template, branch migration and resolution. It is investigated that RecA/Rad51 family proteins play a central role. The breast cancer susceptibility protein Brca2 and the RecQ helicase BLM (Bloom syndrome mutated) are tumor suppressors that maintain genome integrity, at least in part, through HR.

## Genes
  HPSA_01730: single-stranded-DNA specific exonuclease [K07462; EC 3.1.-.-]
  HPSA_06120: single-stranded DNA-binding protein [K03111]
  recR (HPSA_04480): recombination protein RecR [K06187]
  recA (HPSA_00775): recombinase [K03553]
  ruvA (HPSA_04270): Holliday junction DNA helicase RuvA [K03550]
  ruvB (HPSA_01960): Holliday junction DNA helicase RuvB [K03551; EC 5.6.2.4]
  ruvC (HPSA_04255): Holliday junction resolvase [K01159; EC 3.1.21.10]
  HPSA_07270: ATP-dependent DNA helicase RecG [K03655; EC 5.6.2.4]
  dnaE (HPSA_06920): DNA polymerase III subunit alpha [K02337; EC 2.7.7.7]
  HPSA_02415: DNA polymerase III subunit beta [K02338; EC 2.7.7.7]
  HPSA_03430: DNA polymerase III subunits gamma and tau [K02343; EC 2.7.7.7]
  HPSA_06130: DNA polymerase III subunit delta [K02340; EC 2.7.7.7]
  HPSA_06045: DNA polymerase III subunit delta' [K02341; EC 2.7.7.7]
  HPSA_07420: DNA polymerase III subunit epsilon [K02342; EC 2.7.7.7]
  HPSA_05165: primosome assembly protein PriA [K04066; EC 5.6.2.4]
